2047.689 (emmamglass/PATHGENN): Alanine, aspartate and glutamate metabolism
Organism: Rothia dentocariosa
15 reactions and 18 genes.
The model file names no subsystems; reactions are grouped by the subsystem or pathway that their identifiers have in BiGG, VMH, KEGG or MetaCyc, so a group may be only a fragment of its pathway.
Gene identifiers with a prefix, such as syj:D082_33710, appear to be sequence matches in KEGG and can belong to other species.

1. ASNN (rxn30618_c), EC 3.5.1.1, 3.5.1.38
   L-Asparagine + H2O → NH3 + L-Aspartate  (cytosol)
   Genes: syj:D082_33710 or rdn:HMPREF0733_10680

2. Aspartate Racemase (rxn00348_c), EC 5.1.1.13
   L-Aspartate ⇌ D-Aspartate  (cytosol)
   Genes: raj:RA11412_2492

3. 2-oxoglutarate-glutamate aminotransferase (rxn30355_c), EC 2.6.1.1
   2-Oxoglutarate + L-Aspartate ⇌ L-Glutamate + Oxaloacetate  (cytosol)
   Genes: rdn:HMPREF0733_10350

4. Gaba Transaminase (rxn27867_c), EC 2.6.1.19
   2-Oxoglutarate + GABA ⇌ 4-Oxobutanoate + L-Glutamate  (cytosol)
   Genes: rdn:HMPREF0733_11936

5. Glucosamine--Fructose-6-Phosphate Aminotransferase (Isomerizing) (rxn32371_c), EC 2.6.1.16
   D-fructose-6-phosphate + L-Glutamine ⇌ D-Glucosamine phosphate + L-Glutamate  (cytosol)
   Genes: rdn:HMPREF0733_10263

6. Glutamate-Ammonia Ligase (rxn19836_c), EC 6.3.1.2
   ATP + NH3 + L-Glutamate → ADP + Phosphate + L-Glutamine + H+  (cytosol)
   Genes: rdn:HMPREF0733_10013 or rdn:HMPREF0733_11691

7. GLUN (rxn30680_c), EC 3.5.1.2, 3.5.1.38, 6.3.5.4
   H2O + L-Glutamine → NH3 + L-Glutamate  (cytosol)
   Genes: rdn:HMPREF0733_11989 or haxi:HAALTHF_04080n or rdn:HMPREF0733_11990 or fsy:FsymDg_3316 or rdn:HMPREF0733_12062

8. (S)-1-Pyrroline-5-Carboxylate:Nadp+ Oxidoreductase (rxn33563_c), EC 1.5.1.12
   2 H2O + NADP + 1-Pyrroline-5-carboxylate ⇌ NADPH + L-Glutamate + H+  (cytosol)
   Genes: rdn:HMPREF0733_11647

9. 1-Pyrroline-5-Carboxylate Dehydrogenase (rxn32901_c), EC 1.5.1.12
   2 H2O + NAD + 1-Pyrroline-5-carboxylate ⇌ NADH + L-Glutamate + H+  (cytosol)
   Genes: rdn:HMPREF0733_11647

10. GOGAT (rxn27889_c), EC 1.4.1.13
   NADP + 2 L-Glutamate ⇌ NADPH + 2-Oxoglutarate + L-Glutamine + H+  (cytosol)
   Genes: rbi:RB2501_09355

11. Glutamate Dehydrogenase 2 (rxn27887_c), EC 1.4.1.3, 1.4.1.4
   H2O + NADP + L-Glutamate ⇌ NADPH + NH3 + 2-Oxoglutarate + H+  (cytosol)
   Genes: rbi:RB2501_09355

12. L-Glutamate:NAD+ oxidoreductase (deaminating) (rxn19827_c), EC 1.4.1.2, 1.4.1.3, 1.4.1.4
   H2O + NAD + L-Glutamate ⇌ NADH + NH3 + 2-Oxoglutarate + H+  (cytosol)
   Genes: rdn:HMPREF0733_10828

13. ALT (rxn38029_c), EC 2.6.1.2
   2-Oxoglutarate + L-Alanine ⇌ Pyruvate + L-Glutamate  (cytosol)
   Genes: rdn:HMPREF0733_10204

14. Succinate-Semialdehyde Dehydrogenase (Nad(P)+) (rxn32195_c), EC 1.2.1.16, 1.2.1.79
   H2O + NADP + 4-Oxobutanoate ⇌ NADPH + Succinate + 2 H+  (cytosol)
   Genes: rdn:HMPREF0733_11938

15. Succinate-semialdehyde dehydrogenase (rxn31894_c), EC 1.2.1.16, 1.2.1.24
   H2O + NAD + 4-Oxobutanoate ⇌ NADH + Succinate + 2 H+  (cytosol)
   Genes: rdn:HMPREF0733_11938